Glycine, Serine and threonine metabolism in an organism or community that the file does not name
Subsystem of modelTryMod (ZenglerLab/Thauera), a genome-scale metabolic model of an organism or community that the file does not name. It holds 8 reactions and 18 genes.

1. Choline sulfate ABC transporter (CHOLSabc)
   ATP [cytosol] + H2O [cytosol] + Choline sulfate [periplasm] -> H+ [cytosol] + ADP [cytosol] + Phosphate [cytosol] + Choline sulfate [cytosol]
   Genes: (TMZ1T_RS01815) or (TMZ1T_RS02040) or (TMZ1T_RS02605) or (TMZ1T_RS03020) or (TMZ1T_RS03205) or (TMZ1T_RS03310) or (TMZ1T_RS03450) or (TMZ1T_RS03685)

2. DABAAT, EC 2.6.1.76
   2 H+ + 2-Oxoglutarate + L-2,4-Diaminobutanoate <-> L-Aspartate 4-semialdehyde + L-Glutamate  (cytosol)
   Genes: (TMZ1T_RS02065) or (TMZ1T_RS04810) or (TMZ1T_RS12775)

3. Glycyl-tRNA synthetase (GLYTRS), EC 6.1.1.14
   ATP + Glycine + TRNA(Gly) -> Diphosphate + AMP + Glycyl-tRNA(Gly)  (cytosol)
   Genes: (TMZ1T_RS04255) and (TMZ1T_RS04250)

4. Seryl-tRNA synthetase (SERTRS), EC 6.1.1.11
   L-Serine + ATP + TRNA(Ser) -> Diphosphate + AMP + L-Seryl-tRNA(Ser)  (cytosol)
   Genes: TMZ1T_RS08740

5. SER AL (SER_AL), EC 4.3.1.15, 4.3.1.17, 4.3.1.19
   L-Serine <-> H+ + Pyruvate + Ammonia  (cytosol)
   Genes: TMZ1T_RS03425

6. Threonyl-tRNA synthetase (THRTRS), EC 6.1.1.3
   L-Threonine + ATP + TRNA(Thr) -> Diphosphate + AMP + L-Threonyl-tRNA(Thr)  (cytosol)
   Genes: TMZ1T_RS14455

7. L-cysteine (CYS), EC 4.2.1.22, 4.4.1.1
   L-Serine + Hydrogen sulfide <-> L-Cysteine + H2O  (cytosol)
   Genes: (TMZ1T_RS02675) or (TMZ1T_RS14490)

8. Cystathionine beta synthase (CYSTS), EC 4.2.1.22
   L-Serine + L-Homocysteine -> L-Cystathionine + H2O  (cytosol)
   Genes: (TMZ1T_RS02675) or (TMZ1T_RS14490)